One subsystem of Lactobacillus rhamnosus strain Lrh47 (Tjmoutinho/Lactobacillus), a genome-scale metabolic model of Lacticaseibacillus rhamnosus: 6 reactions and 1 gene.
The model file names no subsystems; reactions are grouped by the subsystem or pathway that their identifiers have in BiGG, VMH, KEGG or MetaCyc, so a group may be only a fragment of its pathway.

reaction | equation | compartment | EC | gene rule | PMID
Hexanoyl-CoA:acetyl-CoA C-acyltransferase | Acetyl-CoA + Hexanoyl-CoA ⇌ CoA + 3-Oxooctanoyl-CoA | cytosol | 2.3.1.16 | 47715_._280_._peg_._393 | -
Octanoyl-CoA:acetyl-CoA C-acyltransferase | Acetyl-CoA + Octanoyl-CoA ⇌ CoA + 3-Oxodecanoyl-CoA | cytosol | 2.3.1.16 | 47715_._280_._peg_._393 | -
myristoyl-CoA:acetylCoA C-myristoyltransferase | Acetyl-CoA + Myristoyl-CoA ⇌ CoA + 3-Oxopalmitoyl-CoA | cytosol | 2.3.1.155, 2.3.1.16 | 47715_._280_._peg_._393 | -
Decanoyl-CoA:acetyl-CoA C-acyltransferase | Acetyl-CoA + Decanoyl-CoA ⇌ CoA + 3-Oxododecanoyl-CoA | cytosol | 2.3.1.16 | 47715_._280_._peg_._393 | -
butanoyl-CoA:acetyl-CoA C-butanoyltransferase | Acetyl-CoA + Butyryl-CoA ⇌ CoA + 3-Oxohexanoyl-CoA | cytosol | 2.3.1.16, 2.3.1.9 | 47715_._280_._peg_._393 or 47715_._280_._peg_._393 | -
Lauroyl-CoA:acetyl-CoA C-acyltransferase | Acetyl-CoA + Lauroyl-CoA ⇌ CoA + 3-Oxotetradecanoyl-CoA | cytosol | 2.3.1.16 | 47715_._280_._peg_._393 | -

Subsystem: Fatty acid elongation